One subsystem of 105841.0 (lanl/friendlyNets), a genome-scale metabolic model of Anaerostipes caccae: 7 reactions and 27 genes.
The model file names no subsystems; reactions are grouped by the subsystem or pathway that their identifiers have in BiGG, VMH, KEGG or MetaCyc, so a group may be only a fragment of its pathway.

1. propanoyl-CoA:formate C-propanoyltransferase, EC 2.3.1.-, 2.3.1.54
   CoA + 2-Oxobutyrate <=> Propionyl-CoA + Formate  (cytosol)
   Genes: UBS42328.1 or UBS43456.1 or UBS43774.1 or UBS41395.1

2. propanoyl-CoA:phosphate propanoyltransferase, EC 2.3.1.-, 2.3.1.222, 2.3.1.8
   Phosphate + Propionyl-CoA <=> Propionyl phosphate + CoA  (cytosol)
   Genes: UBS42823.1

3. glycerone-phosphate phosphate-lyase (methylglyoxal-forming), EC 4.2.3.3
   Glycerone-phosphate => 2-Oxopropanal + Phosphate  (cytosol)
   Genes: UBS43086.1 or UBS42791.1

4. aldose reductase (methylglyoxal), EC 1.1.1.-
   NADPH + H+ + 2-Oxopropanal <=> Acetol + NADP  (cytosol)
   Genes: UBS42322.1 or UBS41889.1 or UBS41451.1 or UBS41357.1 or UBS42344.1 or UBS42225.1 or UBS42682.1

5. Propane-1,2-diol:NAD+ oxidoreductase, EC 1.1.1.77
   1,2-Propanediol + NAD <=> NADH + H+ + L-Lactaldehyde  (cytosol)
   Genes: UBS44160.1

6. Propane-1,3-diol:NAD+ 1-oxidoreductase, EC 1.1.1.1, 1.1.1.202
   Propanal + NADH + H+ <=> Optal + NAD  (cytosol)
   Genes: UBS41085.1 or UBS43296.1 or UBS42349.1 or UBS42974.1 or UBS41386.1 or UBS42520.1 or UBS41362.1 or UBS41090.1 or UBS41343.1

7. Acetoacetyl-CoA:acetate CoA-transferase, EC 2.8.3.-, 2.8.3.8
   Acetate + Acetoacetyl-CoA <=> Acetyl-CoA + Acetoacetate  (cytosol)
   Genes: UBS42213.1 or UBS43630.1 or UBS42213.1 or UBS41350.1

Genes: UBS42328.1, UBS43456.1, UBS43774.1, UBS41395.1, UBS43086.1, UBS42791.1, UBS42823.1, UBS44160.1, UBS42322.1, UBS41889.1, UBS41451.1, UBS41357.1, UBS42344.1, UBS42225.1, UBS42682.1, UBS41085.1, UBS43296.1, UBS42349.1, UBS42974.1, UBS41386.1, UBS42520.1, UBS41362.1, UBS41090.1, UBS41343.1, UBS42213.1, UBS43630.1, UBS41350.1

Subsystem: Propanoate metabolism